Path2Models BMID000000141490: Glutathione metabolism
Organism: Metallosphaera sedula (strain ATCC 51363 / DSM 5348)
11 reactions and 9 genes.
The model assigns no subsystems; reactions are grouped by the KEGG pathway of their KEGG reaction, so a group may be only a fragment of its pathway. Arrows are two-way because the pipeline did not curate directions.

- H(+) + 5'-S-methyl-5'-thioadenosine + spermine(4+) <=> spermidine(3+) + S-adenosylmethioninaminium in the intracellular. S-adenosylmethioninamine:spermidine 3-aminopropyltransferase (EC 2.5.1.16, 2.5.1.22), encoded by speE [Msed_2253].
- H(+) + spermidine(3+) + 5'-S-methyl-5'-thioadenosine <=> putrescine + S-adenosylmethioninaminium in the intracellular. S-adenosylmethioninamine:putrescine 3-aminopropyltransferase (EC 2.5.1.16), encoded by speE [Msed_2253] or MetaCyc_GH1O_2294_MONOMER.
- H(+) + 5'-S-methyl-5'-thioadenosine + aminopropylcadaverine <=> S-adenosylmethioninaminium + cadaverine in the intracellular. S-adenosylmethioninamine:cadaverine 3-aminopropyltransferase (EC 2.5.1.16), encoded by speE [Msed_2253].
- H2O + R-S-Glutathione <=> H(+) + R-S-Cysteinylglycine + L-glutamate in the intracellular. (5-Glutamyl)-peptide:amino-acid 5-glutamyltransferase (EC 2.3.2.2), encoded by MSED_RS01265 [Msed_0243].
- H2O + R-S-Cysteinylglycine <=> S-alkyl-L-cysteine + glycine in the intracellular. R04951 (EC 3.4.11.1, 3.4.11.2, 3.4.11.23, 3.4.13.-), encoded by MSED_RS01555 [Msed_0300].
- H2O + L-cysteinylglycine <=> glycine + L-cysteine zwitterion in the intracellular. L-cysteinylglycine dipeptidase (EC 3.4.11.1, 3.4.11.2, 3.4.11.23, 3.4.13.-, 3.4.13.18, 3.4.13.3), encoded by MSED_RS01555 [Msed_0300].
- H2O + glutathione <=> L-cysteinylglycine + L-glutamate in the intracellular. glutathione gamma-glutamylaminopeptidase (EC 2.3.2.2, 3.4.11.4, 3.4.19.13), encoded by MSED_RS01265 [Msed_0243].
- H(+) + an L-amino acid + glutathione <=> 5-L-glutamyl amino acid + L-cysteinylglycine in the intracellular. glutathione:L-amino-acid 5-glutamyltransferase (EC 2.3.2.2), encoded by MSED_RS01265 [Msed_0243] or MetaCyc_GH1O_257_MONOMER.
- 2 H2O + ATP + 5-oxo-L-prolinate <=> H(+) + ADP + L-glutamate + phosphate in the intracellular. 5-oxo-L-proline amidohydrolase (ATP-hydrolysing) (EC 3.5.2.9), encoded by MetaCyc_GH1O_1142_MONOMER or MetaCyc_GH1O_1143_MONOMER.
- CO(2) + 2-oxoglutarate + NADPH <=> NADP(+) + isocitrate(3-) in the intracellular. Isocitrate:NADP+ oxidoreductase (decarboxylating) (EC 1.1.1.42), encoded by MSED_RS03575 [Msed_0703].
- CO(2) + D-ribulose 5-phosphate(2-) + NADPH <=> 6-phosphonatooxy-D-gluconate + NADP(+) in the intracellular. 6-phospho-D-gluconate:NADP+ 2-oxidoreductase (decarboxylating) (EC 1.1.1.-, 1.1.1.44), encoded by MetaCyc_GH1O_1783_MONOMER.